Generated by homology with MetaCyc database (JunGeng/Microbiota-D3): lipid IVA biosynthesis
Organism: Veillonella parvula DSM 2008
6 reactions and 6 genes.

1. UDP-N-acetylglucosamine acyltransferase, EC 2.3.1.129
   HMA + UDP-N-acetyl-alpha-D-glucosamine => Acyl carrier protein + UDP-3-O-[(3R)-3-hydroxymyristoyl]-N-acetyl-alpha-D-glucosamine  (system)
   Genes: WP_038150002.1
   Rhea 13926; KEGG R04567

2. UDP-3-O-acyl-N-acetylglucosamine deacetylase, EC 3.5.1.108
   UDP-3-O-[(3R)-3-hydroxymyristoyl]-N-acetyl-alpha-D-glucosamine + H2O => acetate + UDP-3-O-(3-hydroxymyristoyl)-alpha-D-glucosamine  (system)
   Genes: lpxC
   Rhea 25210; KEGG R04587

3. UDP-3-O-(3-hydroxymyristoyl)glucosamine N-acyltransferase, EC 2.3.1.191
   HMA + UDP-3-O-(3-hydroxymyristoyl)-alpha-D-glucosamine => Acyl carrier protein + UDP-2-N,3-O-bis[(3R)-3-hydroxytetradecanoyl]-alpha-D-glucosamine + H+  (system)
   Genes: lpxD
   Rhea 17818; KEGG R04550

4. UDP-2,3-diacylglucosamine diphosphatase, EC 3.6.1.54
   UDP-2-N,3-O-bis[(3R)-3-hydroxytetradecanoyl]-alpha-D-glucosamine + H2O => lipid X + 2 H+ + UMP  (system)
   Genes: CKV63_RS02725
   Rhea 25214; KEGG R04549

5. lipid A disaccharide synthase, EC 2.4.1.182
   lipid X + UDP-2-N,3-O-bis[(3R)-3-hydroxytetradecanoyl]-alpha-D-glucosamine => lipid A disaccharide (E. coli) + H+ + UDP  (system)
   Genes: lpxB
   Rhea 22669; KEGG R04606

6. tetraacyldisaccharide 4'-kinase, EC 2.7.1.130
   ATP + lipid A disaccharide (E. coli) => ADP + lipid IVA + H+  (system)
   Genes: lpxK
   Rhea 20701; KEGG R04657